One subsystem of AGORA2 Bacillus cereus BAG1X2 2, a genome-scale metabolic model of Bacillus cereus BAG1X2 2, version 2.01: 23 reactions and 38 genes.

1. Deoxyribokinase, EC 2.7.1.15
   ATP + 2-deoxy-D-ribose -> 2-deoxy-D-ribose 5-phosphate(2-) + ADP + H+  (cytosol)
   Genes: WP_016083522.1 or ICK_RS24025

2. 2-Deoxy-D-ribose-5-phosphate acetaldehyde-lyase, EC 4.1.2.4
   2-deoxy-D-ribose 5-phosphate(2-) <-> Acetaldehyde + Glyceraldehyde 3-phosphate  (cytosol)
   Genes: ICK_RS18315

3. Transaldolase, EC 2.2.1.2
   Glyceraldehyde 3-phosphate + Sedoheptulose 7-phosphate <-> D-Erythrose 4-phosphate + D-Fructose 6-phosphate  (cytosol)
   Genes: 1053174.3.2247_41.peg or 1053174.3.4923_41.peg

4. Sedoheptulose 1,7-bisphosphate D-glyceraldehyde-3-phosphate-lyase, EC 4.1.2.13
   Sedoheptulose 1,7-bisphosphate <-> Dihydroxyacetone phosphate + D-Erythrose 4-phosphate  (cytosol)
   Genes: ICK_RS00845

5. Transketolase, EC 2.2.1.1
   D-Erythrose 4-phosphate + D-xylulose 5-phosphate(2-) <-> D-Fructose 6-phosphate + Glyceraldehyde 3-phosphate  (cytosol)
   Genes: 1053174.3.1888_42.peg or 1053174.3.2245_42.peg

6. D-xylulose-5-phosphate:thiamin diphosphate glycolaldehydetransferase
   H+ + Thiamine diphosphate + D-xylulose 5-phosphate(2-) <-> alpha,beta-Dihydroxyethyl-ThDP + Glyceraldehyde 3-phosphate  (cytosol)
   Genes: WP_016080324.1

7. Transketolase, EC 2.2.1.1
   alpha-D-Ribose 5-phosphate + D-xylulose 5-phosphate(2-) <-> Glyceraldehyde 3-phosphate + Sedoheptulose 7-phosphate  (cytosol)
   Genes: 1053174.3.1888_42.peg or 1053174.3.2245_42.peg

8. ATPSedoheptulose 7-phosphate 1-phosphotransferase, EC 2.7.1.11
   ATP + Sedoheptulose 7-phosphate -> ADP + H+ + Sedoheptulose 1,7-bisphosphate  (cytosol)
   Genes: ICK_RS04510 or (ICK_RS34075 or WP_016079531.1 or ICK_RS34070)

9. 2-Deoxy-D-Ribose 1-Phosphate 1, 5-Phosphomutase Ec:5.4.2.7
   2-Deoxy-D-ribose 1-phosphate <-> 2-deoxy-D-ribose 5-phosphate(2-)  (cytosol)
   Genes: (WP_016080381.1 or ICK_RS07205) or (WP_000902145.1 or ICK_RS16180)

10. beta-D-Glucose-6-phosphateNADP+ 1-oxoreductase, EC 1.1.1.49
   beta-D-glucose 6-phosphate + NADP+ <-> 6-phospho-D-glucono-1,5-lactone + H+ + NADPH  (cytosol)
   Genes: 1053174.3.2244_46.peg

11. 6-Phosphogluconolactonase, EC 3.1.1.31
   6-phospho-D-glucono-1,5-lactone + H2O -> 6-Phospho-D-gluconate + H+  (cytosol)
   Genes: 1053174.3.2250_32.peg

12. Phosphogluconate Dehydrogenase, EC 1.1.1.351, 1.1.1.44
   6-Phospho-D-gluconate + NADP+ -> CO2 + NADPH + D-ribulose 5-phosphate(2-)  (cytosol)
   Genes: 1053174.3.2246_18.peg or 1053174.3.3353_18.peg

13. Ribulose 5-Phosphate 3-Epimerase, EC 5.1.3.1
   D-ribulose 5-phosphate(2-) <-> D-xylulose 5-phosphate(2-)  (cytosol)
   Genes: (WP_000589974.1 or ICK_RS08450) or (ICK_RS21335 or ICK_RS29775 or WP_016082450.1 or WP_016083394.1)

14. Ribose-5-Phosphate Isomerase, EC 5.3.1.6
   alpha-D-Ribose 5-phosphate <-> D-ribulose 5-phosphate(2-)  (cytosol)
   Genes: 1053174.3.183_40.peg or 1053174.3.2783_39.peg

15. glucose 6-phosphate dehydrogenase
   D-Glucose 6-phosphate + NADP+ -> 6-phospho-D-glucono-1,5-lactone + H+ + NADPH  (cytosol)
   Genes: 1053174.3.2244_46.peg

16. beta-D-Glucose:NAD+ 1-oxoreductase, EC 1.1.1.47
   beta D-glucose + NAD+ <-> Gluconolactone + H+ + NADH  (cytosol)
   Genes: 1053174.3.1562_16.peg or 1053174.3.775_16.peg

17. D-Glucono-1,5-lactone lactonohydrolase, EC 3.1.1.17
   Gluconolactone + H2O <-> D-gluconate + H+  (cytosol)
   Genes: ICK_RS14845

18. gluconokinase, EC 2.7.1.12
   ATP + D-gluconate -> 6-Phospho-D-gluconate + ADP + H+  (cytosol)
   Genes: (ICK_RS16320 or ICK_RS11045) or (ICK_RS16320 or ICK_RS11045)

19. beta-D-Glucose:NADP+ 1-oxoreductase, EC 1.1.1.47
   beta D-glucose + NADP+ <-> Gluconolactone + H+ + NADPH  (cytosol)
   Genes: 1053174.3.1562_16.peg or 1053174.3.775_16.peg

20. Phosphopentomutase, EC 5.4.2.-, 5.4.2.2, 5.4.2.7
   alpha-D-Ribose 1-phosphate <-> alpha-D-Ribose 5-phosphate  (cytosol)
   Genes: (ICK_RS07205 or WP_016080381.1) or (WP_000902145.1 or ICK_RS16180)

21. Phosphoribosylpyrophosphate Synthetase, EC 2.7.6.1
   ATP + alpha-D-Ribose 5-phosphate <-> AMP + H+ + 5-Phospho-alpha-D-ribose 1-diphosphate  (cytosol)
   Genes: ICK_RS33915 or WP_000107420.1

22. Ribokinase, EC 2.7.1.15
   ATP + D-ribose -> ADP + H+ + alpha-D-Ribose 5-phosphate  (cytosol)
   Genes: WP_016083522.1 or ICK_RS24025

23. D-Ribulokinase, EC 2.7.1.47
   ATP + D-ribulose -> ADP + H+ + D-ribulose 5-phosphate(2-)  (cytosol)
   Genes: ICK_RS25245 or WP_016083677.1

Subsystem: Pentose phosphate pathway